# Caprolactam degradation - Salmonella enterica subsp. enterica serovar Typhimurium T000240
KEGG pathway sem00930
Organism: Salmonella enterica subsp. enterica serovar Typhimurium T000240 (Prokaryotes > Bacteria > Enterobacteria > Salmonella)
The steps and any description are KEGG's general ones. This genome's genes are matched to them by orthology.
Class: Metabolism > Xenobiotics biodegradation and metabolism

Reactions
* 5-Carboxy-2-pentenoyl-CoA => (3S)-3-Hydroxyadipyl-CoA. 5-Carboxy-2-pentenoyl-CoA + H2O <=> (3S)-3-Hydroxyadipyl-CoA (R06942, EC 4.2.1.17). Catalysed by 3-hydroxyacyl-CoA dehydrogenase / enoyl-CoA hydratase / 3-hydroxybutyryl-CoA epimerase: fadJ (STMDT12_C24100); 3-hydroxyacyl-CoA dehydrogenase / enoyl-CoA hydratase / 3-hydroxybutyryl-CoA epimerase / enoyl-CoA isomerase: fadB (STMDT12_C41330).
* (3S)-3-Hydroxyadipyl-CoA => 3-Oxoadipyl-CoA. (3S)-3-Hydroxyadipyl-CoA + NAD+ <=> 3-Oxoadipyl-CoA + NADH + H+ (R06941, EC 1.1.1.35). Catalysed by 3-hydroxyacyl-CoA dehydrogenase / enoyl-CoA hydratase / 3-hydroxybutyryl-CoA epimerase: fadJ; 3-hydroxyacyl-CoA dehydrogenase / enoyl-CoA hydratase / 3-hydroxybutyryl-CoA epimerase / enoyl-CoA isomerase: fadB.
